Glycolysis / Gluconeogenesis in an organism or community that the file does not name
Subsystem of NL_bin_18_pep (JianfengLiu1/Biohydrogen_GEMs_iMeta), a genome-scale metabolic model of an organism or community that the file does not name. It holds 12 reactions and 14 genes.
The model file names no subsystems; reactions are grouped by the subsystem or pathway that their identifiers have in BiGG, VMH, KEGG or MetaCyc, so a group may be only a fragment of its pathway.

1. Enolase, EC 4.2.1.11
   D-Glycerate 2-phosphate ⇌ H2O + Phosphoenolpyruvate  (cytosol)
   Genes: NL_bin_18_GM001064

2. Pyruvate kinase, EC 2.7.1.40
   ADP + H+ + Phosphoenolpyruvate → ATP + Pyruvate  (cytosol)
   Genes: NL_bin_18_GM001085

3. Pyruvate dehydrogenase, EC 1.2.1.51, 1.2.4.1, 1.8.1.4, 2.3.1.12
   CoA + NAD+ + Pyruvate → Acetyl-CoA + CO2 + NADH  (cytosol)
   Genes: NL_bin_18_GM001050

4. Phosphoenolpyruvate synthase, EC 2.7.9.2
   ATP + H2O + Pyruvate → AMP + 2 H+ + Phosphoenolpyruvate + Phosphate  (cytosol)
   Genes: NL_bin_18_GM000289

5. Glucose-1-phosphatase, EC 3.1.3.10
   D-Glucose 1-phosphate + H2O → D-Glucose + Phosphate  (cytosol)
   Genes: NL_bin_18_GM000769

6. Glycine-cleavage complex, EC 1.8.1.4
   Dihydrolipolprotein H2S2X + NAD+ → H+ + Lipoylprotein S2X + NADH  (cytosol)
   Genes: NL_bin_18_GM001050 or (NL_bin_18_GM001044 and NL_bin_18_GM001045 and NL_bin_18_GM001050) or (NL_bin_18_GM001043 and NL_bin_18_GM001044 and NL_bin_18_GM001045 and NL_bin_18_GM001050)

7. Glucose-6-phosphate isomerase, EC 5.3.1.9
   D-Glucose 6-phosphate ⇌ D-Fructose 6-phosphate  (cytosol)
   Genes: NL_bin_18_GM000046

8. Phosphofructokinase, EC 2.7.1.11
   ATP + D-Fructose 6-phosphate → ADP + D-Fructose 1,6-bisphosphate + H+  (cytosol)
   Genes: NL_bin_18_GM001177

9. Fructose-bisphosphate aldolase, EC 4.1.2.13
   D-Fructose 1,6-bisphosphate ⇌ Dihydroxyacetone phosphate + Glyceraldehyde 3-phosphate  (cytosol)
   Genes: NL_bin_18_GM000898

10. Glyceraldehyde-3-phosphate dehydrogenase, EC 1.2.1.12, 1.2.1.59
   Glyceraldehyde 3-phosphate + NAD+ + Phosphate ⇌ 3-Phospho-D-glyceroyl phosphate + H+ + NADH  (cytosol)
   Genes: NL_bin_18_GM000109

11. Fructose-bisphosphatase, EC 3.1.3.11
   D-Fructose 1,6-bisphosphate + H2O → D-Fructose 6-phosphate + Phosphate  (cytosol)
   Genes: NL_bin_18_GM000769 or NL_bin_18_GM001242

12. Phosphoglycerate mutase, EC 5.4.2.1, 5.4.2.11, 5.4.2.12
   D-Glycerate 2-phosphate ⇌ 3-Phospho-D-glycerate  (cytosol)
   Genes: NL_bin_18_GM001065

Genes: NL_bin_18_GM001064, NL_bin_18_GM000898, NL_bin_18_GM000769, NL_bin_18_GM001242, NL_bin_18_GM000109, NL_bin_18_GM001050, NL_bin_18_GM001044, NL_bin_18_GM001045, NL_bin_18_GM001043, NL_bin_18_GM001177, NL_bin_18_GM000046, NL_bin_18_GM001065, NL_bin_18_GM000289, NL_bin_18_GM001085